Pathway: Biosynthesis of secondary metabolites - Coenobita brevimanus (land hermit crab)
KEGG pathway cbrm01110
Organism: Coenobita brevimanus (land hermit crab)
Projected from a reference pathway through KEGG orthologs, so not all of it need apply to this organism.
Only part of this genome's gene assignments is listed here.
Class: Pathway map

## C10-C20 isoprenoid biosynthesis, non-plant eukaryotes (module M00367, complete in this genome)
1) Dimethylallyl diphosphate + Isopentenyl diphosphate <=> Geranyl diphosphate. Dimethylallyl diphosphate + Isopentenyl diphosphate <=> Diphosphate + Geranyl diphosphate (R01658, EC 2.5.1.1). Catalysed by geranylgeranyl diphosphate synthase, type III: qm (145417329).
2) Geranyl diphosphate + Isopentenyl diphosphate <=> trans,trans-Farnesyl diphosphate. Geranyl diphosphate + Isopentenyl diphosphate <=> Diphosphate + trans,trans-Farnesyl diphosphate (R02003, EC 2.5.1.10). Catalysed by geranylgeranyl diphosphate synthase, type III: qm.
3) trans,trans-Farnesyl diphosphate + Isopentenyl diphosphate <=> Geranylgeranyl diphosphate. trans,trans-Farnesyl diphosphate + Isopentenyl diphosphate <=> Diphosphate + Geranylgeranyl diphosphate (R02061, EC 2.5.1.29). Catalysed by geranylgeranyl diphosphate synthase, type III: qm.

## Further reactions
4,4-Dimethyl-5alpha-cholesta-8,14,24-trien-3beta-ol <=> 14-Demethyllanosterol. 14-Demethyllanosterol + NADP+ <=> 4,4-Dimethyl-5alpha-cholesta-8,14,24-trien-3beta-ol + NADPH + H+ (R05639, EC 1.3.1.70). Catalysed by Delta14-sterol reductase (lamin-B receptor): 145407034.
Acetyl-CoA <=> Acetoacetyl-CoA. 2 Acetyl-CoA <=> CoA + Acetoacetyl-CoA (R00238, EC 2.3.1.16). Catalysed by acetyl-CoA acyltransferase 2: yip2 (145408187).
(R)-Mevalonate <=> (R)-5-Phosphomevalonate. ATP + (R)-Mevalonate <=> ADP + (R)-5-Phosphomevalonate (R02245, EC 2.7.1.36). Catalysed by mevalonate kinase: Mvk (145397817).
Hydrogen peroxide <=> Oxygen. 2 Hydrogen peroxide <=> Oxygen + 2 H2O (R00009, EC 1.11.1.6). Catalysed by catalase: 145415367.
Hydroxypyruvate <=> D-Glycerate. D-Glycerate + NAD+ <=> Hydroxypyruvate + NADH + H+ (R01388, EC 1.1.1.81). Catalysed by glyoxylate/hydroxypyruvate reductase: 145399649.
Hydroxypyruvate <=> D-Glycerate. D-Glycerate + NADP+ <=> Hydroxypyruvate + NADPH + H+ (R01392, EC 1.1.1.79, 1.1.1.81). Catalysed by glyoxylate/hydroxypyruvate reductase: 145399649.
Glycine <=> Ammonia. Glycine + Tetrahydrofolate + NAD+ <=> 5,10-Methylenetetrahydrofolate + Ammonia + CO2 + NADH + H+ (R01221, EC 1.4.1.27). Catalysed by dihydrolipoyl dehydrogenase: 145404661; glycine cleavage system T protein (aminomethyltransferase): 145395664.
L-Methionine <=> S-Adenosyl-L-methionine. Orthophosphate + Diphosphate + S-Adenosyl-L-methionine <=> ATP + L-Methionine + H2O (R00177, EC 2.5.1.6). Catalysed by S-adenosylmethionine synthetase: Sam-S (145407180).
(S)-Malate <=> Oxaloacetate. (S)-Malate + NAD+ <=> Oxaloacetate + NADH + H+ (R00342, EC 1.1.1.37). Catalysed by malate dehydrogenase: Mdh2 (145399825).
L-Glutamine <=> Carbamoyl phosphate. 2 ATP + L-Glutamine + HCO3- + H2O <=> 2 ADP + Orthophosphate + L-Glutamate + Carbamoyl phosphate (R00575, EC 6.3.5.5). Catalysed by carbamoyl-phosphate synthase / aspartate carbamoyltransferase / dihydroorotase: r (145407997).
L-Citrulline <=> N-(L-Arginino)succinate. ATP + L-Citrulline + L-Aspartate <=> AMP + Diphosphate + N-(L-Arginino)succinate (R01954, EC 6.3.4.5). Catalysed by argininosuccinate synthase: Ass (145397615).
Acetaldehyde <=> Acetate. Acetaldehyde + NAD+ + H2O <=> Acetate + NADH + H+ (R00710, EC 1.2.1.3). Catalysed by aldehyde dehydrogenase family 9 member A1: 145398966.
Acetate <=> Acetyl-CoA. ATP + Acetate + CoA <=> AMP + Diphosphate + Acetyl-CoA (R00235, EC 6.2.1.1). Catalysed by acetyl-CoA synthetase: AcCoAS (145405781), 145414704.
Propanoyl-CoA + Acetyl-CoA <=> 2-Methylacetoacetyl-CoA. Propanoyl-CoA + Acetyl-CoA <=> CoA + 2-Methylacetoacetyl-CoA (R00927, EC 2.3.1.16). Catalysed by acetyl-CoA acyltransferase 2: yip2.
Pyruvate <=> Phosphoenolpyruvate. ATP + Pyruvate <=> ADP + Phosphoenolpyruvate (R00200, EC 2.7.1.40). Catalysed by pyruvate kinase: 145410342.
Pyruvate <=> Acetyl-CoA. Pyruvate + CoA + NAD+ <=> Acetyl-CoA + CO2 + NADH + H+ (R00209, EC 1.2.1.104). Catalysed by dihydrolipoyl dehydrogenase: 145404661.
Sinapyl alcohol <=> Syringyl lignin (R03919, EC 1.11.1.7). Catalysed by peroxiredoxin 6: Prx6a (145414969).
Coniferyl alcohol <=> Guaiacyl lignin (R02596, EC 1.11.1.7). Catalysed by peroxiredoxin 6: Prx6a.
4-Coumaryl alcohol <=> p-Hydroxyphenyl lignin (R04007, EC 1.11.1.7). Catalysed by peroxiredoxin 6: Prx6a.
2-Oxoglutarate <=> Succinyl-CoA. 2-Oxoglutarate + CoA + NAD+ <=> Succinyl-CoA + CO2 + NADH + H+ (R08549, EC 1.2.1.105). Catalysed by dihydrolipoyl dehydrogenase: 145404661.
L-Serine <=> L-Cysteine. L-Serine + Hydrogen sulfide <=> L-Cysteine + H2O (R00891, EC 4.2.1.22). Catalysed by cystathionine beta-synthase: Cbs (145414981).
L-Serine <=> L-Cystathionine. L-Serine + L-Homocysteine <=> L-Cystathionine + H2O (R01290, EC 4.2.1.22). Catalysed by cystathionine beta-synthase: Cbs.
L-Cystathionine <=> L-Homocysteine. L-Cystathionine + H2O <=> L-Homocysteine + Ammonia + Pyruvate (R01286, EC 4.4.1.13). Catalysed by kynurenine---oxoglutarate transaminase / cysteine-S-conjugate beta-lyase / glutamine---phenylpyruvate transaminase: Kyat (145417802).
L-Homocysteine <=> L-Methionine. S-Methyl-L-methionine + L-Homocysteine <=> 2 L-Methionine (R11063, EC 2.1.1.10). Catalysed by homocysteine S-methyltransferase: 145408362.
2-Phospho-D-glycerate <=> 3-Phospho-D-glycerate (R01518, EC 5.4.2.11). Catalysed by 2,3-bisphosphoglycerate-dependent phosphoglycerate mutase: 145406105.
Ammonia <=> L-Glutamine. L-Glutamine + H2O <=> L-Glutamate + Ammonia (R00256, EC 6.3.5.5). Catalysed by carbamoyl-phosphate synthase / aspartate carbamoyltransferase / dihydroorotase: r.
Links 1-Acylglycerol and Glycerol. 1-Acylglycerol + H2O <=> Glycerol + Fatty acid (R01351, EC 3.1.1.23). Catalysed by abhydrolase domain-containing protein 16A: 145390935.
Links D-Glyceraldehyde and D-Glycerate. D-Glyceraldehyde + NAD+ + H2O <=> D-Glycerate + NADH + H+ (R01752, EC 1.2.1.3). Catalysed by aldehyde dehydrogenase family 9 member A1: 145398966.
1,2-Diacyl-sn-glycerol <=> Phosphatidate. Phosphatidate + H2O <=> 1,2-Diacyl-sn-glycerol + Orthophosphate (R02239, EC 3.1.3.4). Catalysed by phospholipid phosphatase: 145402332, wun (145413976).
Phosphatidate <=> 1-Acyl-sn-glycerol 3-phosphate. Phosphatidate + CoA <=> 1-Acyl-sn-glycerol 3-phosphate + Acyl-CoA (R02241, EC 2.3.1.51). Catalysed by lysocardiolipin and lysophospholipid acyltransferase: 145414677; lysophosphatidic acid acyltransferase / lysophosphatidylinositol acyltransferase: 145405306.
Phosphatidylethanolamine <=> 1,2-Diacyl-sn-glycerol. Phosphatidylethanolamine + H2O <=> 1,2-Diacyl-sn-glycerol + Ethanolamine phosphate (R02052, EC 3.1.4.62). Catalysed by sphingomyelin synthase / ceramide phosphoethanolamine synthase / phosphatidylethanolamine phospholipase C: 145409371; ceramide phosphoethanolamine synthase / phosphatidylethanolamine phospholipase C: 145415123.
2-Polyprenyl-3-methyl-6-methoxy-1,4-benzoquinone <=> 2-Polyprenyl-3-methyl-5-hydroxy-6-methoxy-1,4-benzoquinone. 2-Polyprenyl-3-methyl-6-methoxy-1,4-benzoquinone + NADH + Oxygen <=> 2-Polyprenyl-3-methyl-5-hydroxy-6-methoxy-1,4-benzoquinone + NAD+ + H2O (R13408, EC 1.14.13.253). Catalysed by 3-demethoxyubiquinone 3-hydroxylase (NADH): Coq7 (145417894).
D-Ribose 5-phosphate <=> 5-Phospho-alpha-D-ribose 1-diphosphate. ATP + D-Ribose 5-phosphate <=> AMP + 5-Phospho-alpha-D-ribose 1-diphosphate (R01049, EC 2.7.6.1). Catalysed by ribose-phosphate pyrophosphokinase: Prps (145411890).
2-Oxoadipate <=> Glutaryl-CoA. 2-Oxoadipate + CoA + NAD+ <=> Glutaryl-CoA + CO2 + NADH + H+ (R01933, EC 1.2.1.-). Catalysed by dihydrolipoyl dehydrogenase: 145404661.
L-Arginine <=> L-Citrulline. 2 L-Arginine + 4 Oxygen + 3 NADPH + 3 H+ <=> 2 Nitric oxide + 2 L-Citrulline + 3 NADP+ + 4 H2O (R00557, EC 1.14.13.39). Catalysed by nitric-oxide synthase, brain: Nos (145403782).
Propanoyl-CoA <=> (S)-Methylmalonyl-CoA. ATP + Propanoyl-CoA + HCO3- <=> ADP + Orthophosphate + (S)-Methylmalonyl-CoA (R01859, EC 6.4.1.3). Catalysed by propionyl-CoA carboxylase beta subunit: 145394798.
Isocitrate <=> 2-Oxoglutarate. Isocitrate + NAD+ <=> 2-Oxoglutarate + CO2 + NADH + H+ (R00709, EC 1.1.1.41). Catalysed by isocitrate dehydrogenase (NAD+): Idh3a (145407389).
Isocitrate <=> Oxalosuccinate. Isocitrate + NADP+ <=> Oxalosuccinate + NADPH + H+ (R01899, EC 1.1.1.42). Catalysed by isocitrate dehydrogenase: Idh (145406817).
Oxalosuccinate <=> 2-Oxoglutarate. Oxalosuccinate <=> 2-Oxoglutarate + CO2 (R00268, EC 1.1.1.42). Catalysed by isocitrate dehydrogenase: Idh.
(S)-Malate <=> Fumarate. (S)-Malate <=> Fumarate + H2O (R01082, EC 4.2.1.2). Catalysed by fumarate hydratase, class II: 145408244.
D-Glucose 1-phosphate <=> alpha-D-Glucose 6-phosphate (R00959, EC 5.4.2.2). Catalysed by phosphoglucomutase: Pgm1 (145393859).
6-Phospho-D-gluconate <=> D-Ribulose 5-phosphate. 6-Phospho-D-gluconate + NADP+ <=> D-Ribulose 5-phosphate + CO2 + NADPH + H+ (R01528, EC 1.1.1.44). Catalysed by 6-phosphogluconate dehydrogenase: Pgd (145390761).
6-Phospho-D-gluconate <=> D-Ribulose 5-phosphate. 6-Phospho-D-gluconate + NAD+ <=> D-Ribulose 5-phosphate + CO2 + NADH + H+ (R10221, EC 1.1.1.343). Catalysed by 6-phosphogluconate dehydrogenase: Pgd.
D-Glucose 1-phosphate <=> D-Glucose 6-phosphate (R08639, EC 5.4.2.2). Catalysed by phosphoglucomutase: Pgm1.
D-Glucose 6-phosphate <=> D-Glucose. ATP + D-Glucose <=> ADP + D-Glucose 6-phosphate (R00299, EC 2.7.1.1). Catalysed by hexokinase: Hex-A (145415699).
D-Glucose 6-phosphate <=> 1D-myo-Inositol 3-phosphate (R07324, EC 5.5.1.4). Catalysed by myo-inositol-1-phosphate synthase: Inos (145390929).
1D-myo-Inositol 3-phosphate <=> myo-Inositol. 1D-myo-Inositol 3-phosphate + H2O <=> myo-Inositol + Orthophosphate (R01187, EC 3.1.3.25). Catalysed by myo-inositol-1(or 4)-monophosphatase: 145417805.
Succinate <=> Succinyl-CoA. GTP + Succinate + CoA <=> GDP + Orthophosphate + Succinyl-CoA (R00432, EC 6.2.1.4). Catalysed by succinyl-CoA synthetase alpha subunit: Scsalpha1 (145397833); succinyl-CoA synthetase beta subunit: ScsbetaA (145405834).
Succinate <=> Succinyl-CoA. ITP + Succinate + CoA <=> IDP + Orthophosphate + Succinyl-CoA (R00727, EC 6.2.1.4). Catalysed by succinyl-CoA synthetase alpha subunit: Scsalpha1; succinyl-CoA synthetase beta subunit: ScsbetaA.
Xanthosine 5'-phosphate <=> Xanthine. Xanthosine 5'-phosphate + Diphosphate <=> Xanthine + 5-Phospho-alpha-D-ribose 1-diphosphate (R02142, EC 2.4.2.8). Catalysed by hypoxanthine phosphoribosyltransferase: 145396583.
Xanthosine 5'-phosphate <=> Xanthosine. Xanthosine 5'-phosphate + H2O <=> Xanthosine + Orthophosphate (R02719, EC 3.1.3.5). Catalysed by 5'-nucleotidase: 145394037, Nt5b (145399227).
alpha-D-Glucose <=> beta-D-Glucose (R01602, EC 5.1.3.3). Catalysed by aldose 1-epimerase: 145402302.
beta-D-Glucose <=> beta-D-Glucose 6-phosphate. ATP + beta-D-Glucose <=> ADP + beta-D-Glucose 6-phosphate (R01600, EC 2.7.1.1). Catalysed by hexokinase: Hex-A.
alpha-D-Glucose <=> alpha-D-Glucose 6-phosphate. ATP + alpha-D-Glucose <=> ADP + alpha-D-Glucose 6-phosphate (R01786, EC 2.7.1.1). Catalysed by hexokinase: Hex-A.
5'-Phosphoribosyl-N-formylglycinamide <=> 2-(Formamido)-N1-(5'-phosphoribosyl)acetamidine. ATP + 5'-Phosphoribosyl-N-formylglycinamide + L-Glutamine + H2O <=> ADP + Orthophosphate + 2-(Formamido)-N1-(5'-phosphoribosyl)acetamidine + L-Glutamate (R04463, EC 6.3.5.3). Catalysed by phosphoribosylformylglycinamidine synthase: Pfas (145396052).
D-Fructose <=> D-Fructose 6-phosphate. ATP + D-Fructose <=> ADP + D-Fructose 6-phosphate (R00760, EC 2.7.1.1). Catalysed by hexokinase: Hex-A.
UDP-glucose <=> alpha,alpha'-Trehalose 6-phosphate. UDP-glucose + alpha-D-Glucose 6-phosphate <=> UDP + alpha,alpha'-Trehalose 6-phosphate (R02737, EC 2.4.1.15). Catalysed by trehalose 6-phosphate synthase/phosphatase: Tps1 (145410725).
alpha,alpha'-Trehalose 6-phosphate <=> alpha,alpha-Trehalose. alpha,alpha'-Trehalose 6-phosphate + H2O <=> alpha,alpha-Trehalose + Orthophosphate (R02778, EC 3.1.3.12). Catalysed by trehalose 6-phosphate synthase/phosphatase: Tps1.
(S)-3-Methyl-2-oxopentanoic acid + Enzyme N6-(lipoyl)lysine <=> [Dihydrolipoyllysine-residue (2-methylpropanoyl)transferase] S-(2-methylbutanoyl)dihydrolipoyllysine + CO2 (R04225, EC 1.2.4.4). Catalysed by 2-oxoisovalerate dehydrogenase E1 component subunit alpha: BckdhA (145397728).
Enzyme N6-(dihydrolipoyl)lysine + NAD+ <=> Enzyme N6-(lipoyl)lysine + NADH + H+ (R07618, EC 1.8.1.4). Catalysed by dihydrolipoyl dehydrogenase: 145404661.

## Modules complete in this genome
C10-C20 isoprenoid biosynthesis, non-plant eukaryotes (M00367)
